One subsystem of AGORA2 Edwardsiella tarda NBRC 105688, a genome-scale metabolic model of Edwardsiella tarda NBRC 105688, version 2.01: 17 reactions and 18 genes.

reaction | equation | compartment | EC | gene rule | PMID
5-Hydroxy-L-Tryptophan Decarboxy-Lyase | 5-hydroxy-L-tryptophan + H+ => CO2 + Serotonin | cytosol | 4.1.1.28 | ppc [WP_005280601.1] or ET1_RS15590 | -
5-Hydroxykynurenamine Decarboxy-Lyase | 5-hydroxykynurenine + H+ => 5-Hydroxykynurenamine + CO2 | cytosol | 4.1.1.28 | ET1_RS15590 or ppc [WP_005280601.1] | -
Acetyl Coenzyme A C-Acetyltransferase | 2 Acetyl-CoA <=> Acetoacetyl-CoA + CoA | cytosol | 2.3.1.9 | ET1_RS03515 or (ET1_RS03515 or K8O98_RS11775 [WP_005293926.1]) | -
anthranilate synthase | chorismate + L-glutamine => anthranilate + L-glutamate + H+ + Pyruvate | cytosol | 4.1.3.27 | ET1_RS01740 and ET1_RS01735 | -
anthranilate phosphoribosyltransferase | anthranilate + 5-Phospho-alpha-D-ribose 1-diphosphate => Diphosphate + N-(5-Phospho-D-ribosyl)anthranilate | cytosol | 2.4.2.18 | ET1_RS01730 or trpD [WP_005285255.1] | -
phosphoribosylanthranilate isomerase | N-(5-Phospho-D-ribosyl)anthranilate <=> 1-(2-Carboxyphenylamino)-1-deoxy-D-ribulose 5-phosphate | cytosol | 5.3.1.24 | ET1_RS01725 | -
indole-3-glycerol-phosphate synthase | 1-(2-Carboxyphenylamino)-1-deoxy-D-ribulose 5-phosphate + H+ => C-(3-Indolyl)-glycerol 3-phosphate + CO2 + H2O | cytosol | 4.1.1.48 | ET1_RS01725 | -
tryptophan synthase (indoleglycerol phosphate) | C-(3-Indolyl)-glycerol 3-phosphate + L-serine => Glyceraldehyde 3-phosphate + H2O + L-tryptophan | cytosol | 4.2.1.20 | (ET1_RS01720 and ET1_RS01715) or (hemB [WP_005297183.1] or ET1_RS14795) | -
(1S,2R)-1-C-(indol-3-yl)glycerol 3-phosphate | C-(3-Indolyl)-glycerol 3-phosphate <=> Glyceraldehyde 3-phosphate + Indole | cytosol | 4.2.1.20 | (ET1_RS01715 and ET1_RS01720) or (hemB [WP_005297183.1] or ET1_RS14795) | -
tryptophan synthase (indole) | Indole + L-serine => H2O + L-tryptophan | cytosol | 4.2.1.122, 4.2.1.20 | (ET1_RS01715 and ET1_RS01720) or (hemB [WP_005297183.1] or ET1_RS14795) | -
L-Tryptophan Decarboxy-Lyase | H+ + L-tryptophan => CO2 + Tryptamine | cytosol | 4.1.1.28 | ET1_RS15590 or ppc [WP_005280601.1] | -
Tryptophanase (L-tryptophan) irreversible | H2O + L-tryptophan => Indole + Ammonium + Pyruvate | cytosol | - | - | -
anthranilate synthase 2 | chorismate + Ammonium => anthranilate + H2O + H+ + Pyruvate | cytosol | 4.1.3.27 | ET1_RS01740 and ET1_RS01735 | -
5-(2-Formylethyl)-4,6-dihydroxypicolinate: NADP+ Oxidoreductase | 5-(beta-Formylethyl)-4,6-dihydroxypicolinate + H2O + NADP+ <=> 5-(beta-Carboxyethyl)-4,6-dihydroxypicolinate + 2 H+ + NADPH | cytosol | - | K8O98_RS13550 [WP_005294543.1] or asd [WP_005290677.1] or ET1_RS09145 | -
5-(2-Formylethyl)-4,6-dihydroxypicolinate: NAD+ Oxidoreductase | 5-(beta-Formylethyl)-4,6-dihydroxypicolinate + H2O + NAD+ <=> 5-(beta-Carboxyethyl)-4,6-dihydroxypicolinate + 2 H+ + NADH | cytosol | - | K8O98_RS13550 [WP_005294543.1] or asd [WP_005290677.1] or ET1_RS09145 | -
Catalase | 2 3-hydroxyanthranilate + 4 O2 => Cinnavalininate + 2 Hydrogen peroxide + 4 H+ + 2 superoxide | cytosol | 1.11.1.6 | ET1_RS13295 | -
Picolinic Acid Decarboxylase | cis,cis-2-amino-3-(3-oxoprop-1-enyl)but-2-enedioate + H+ => 2-aminomuconate 6-semialdehyde(1-) + CO2 | cytosol | 4.1.1.45 | pckA [WP_005290504.1] | -

Subsystem: Tryptophan metabolism